A KEGG organism pathway
Organism: Xanthomonas theicola (Prokaryotes > Bacteria > other Gammaproteobacteria > Xanthomonas)
Genes are placed on KEGG's reference pathway by orthology. The organism may not use every step.
Only part of this genome's gene assignments is listed here. (part 8 of 8)

[Further reactions]
* Cys-Gly <=> Glycine + L-Cysteine. Cys-Gly + H2O <=> L-Cysteine + Glycine (R00899, EC 3.4.11.1). Catalysed by leucyl aminopeptidase: G4Q83_14190, G4Q83_18685.
* Glutathione <=> (5-L-Glutamyl)-L-amino acid. Glutathione + L-Amino acid <=> Cys-Gly + (5-L-Glutamyl)-L-amino acid (R01262, EC 2.3.2.2). Catalysed by gamma-glutamyltranspeptidase / glutathione hydrolase: ggt.
* Glutathione <=> R-S-Glutathione. RX + Glutathione <=> Halide + R-S-Glutathione (R03522, EC 2.5.1.18). Catalysed by glutathione S-transferase: G4Q83_05960, G4Q83_07085, G4Q83_11165, G4Q83_14735.
* R-S-Glutathione <=> R-S-Cysteinylglycine. R-S-Glutathione + H2O <=> R-S-Cysteinylglycine + L-Glutamate (R03916, EC 2.3.2.2). Catalysed by gamma-glutamyltranspeptidase / glutathione hydrolase: ggt.
* R-S-Cysteinylglycine <=> S-Substituted L-cysteine. R-S-Cysteinylglycine + H2O <=> S-Substituted L-cysteine + Glycine (R04951, EC 3.4.11.1). Catalysed by leucyl aminopeptidase: G4Q83_14190, G4Q83_18685.
* Glutathione disulfide <=> Glutathione. 2 Glutathione + NADP+ <=> Glutathione disulfide + NADPH + H+ (R00115, EC 1.8.1.7). Catalysed by glutathione reductase (NADPH): gorA (G4Q83_01815).
* Glutathione disulfide <=> Glutathione. Hydrogen peroxide + 2 Glutathione <=> Glutathione disulfide + 2 H2O (R00274, EC 1.11.1.9). Catalysed by glutathione peroxidase: G4Q83_05910, G4Q83_10440.
* Glutathione disulfide <=> Glutathione. 2 Glutathione + ROOH <=> Glutathione disulfide + H2O + ROH (R12578, EC 1.11.1.27). Catalysed by glutaredoxin/glutathione-dependent peroxiredoxin: G4Q83_21605.
* L-Fucose <=> L-Fucono-1,5-lactone. L-Fucose + NAD+ <=> L-Fucono-1,5-lactone + NADH + H+ (R08926, EC 1.1.1.122). Catalysed by D-threo-aldose 1-dehydrogenase: G4Q83_17790.
* L-Fucono-1,5-lactone <=> L-Fuconate. L-Fucono-1,5-lactone + H2O <=> L-Fuconate (R10689, EC 3.1.1.120). Catalysed by L-fucono-1,5-lactonase: G4Q83_17785.
* Nitroalkane <=> Nitrite. Ethylnitronate + Oxygen + Reduced FMN <=> Acetaldehyde + Nitrite + FMN + H2O (R00025, EC 1.13.12.16). Catalysed by nitronate monooxygenase: G4Q83_09925.
* Peptide <=> L-Proline. Peptide + H2O <=> L-Proline + Peptide (R00135, EC 3.4.11.5). Catalysed by proline iminopeptidase: pip (G4Q83_22110).
* 4-Hydroxy-2-oxoglutarate <=> Glyoxylate. 4-Hydroxy-2-oxoglutarate <=> Pyruvate + Glyoxylate (R00470, EC 4.1.3.42). Catalysed by 2-dehydro-3-deoxyphosphogluconate aldolase / (4S)-4-hydroxy-2-oxoglutarate aldolase: G4Q83_12910.
* L-Asparagine <=> L-Aspartate. L-Asparagine + H2O <=> L-Aspartate + Ammonia (R00485, EC 3.5.1.1). Catalysed by L-asparaginase: G4Q83_00005.
* L-Asparagine <=> L-Aspartate. ATP + L-Aspartate + L-Glutamine + H2O <=> AMP + Diphosphate + L-Asparagine + L-Glutamate (R00578, EC 6.3.5.4). Catalysed by asparagine synthase (glutamine-hydrolysing): G4Q83_07680, asnB (G4Q83_13305), asnB (G4Q83_17315), G4Q83_17430.
* ITP <=> IMP. ITP + H2O <=> IMP + Diphosphate (R00720, EC 3.6.1.66). Catalysed by XTP/dITP diphosphohydrolase: rdgB; nucleoside triphosphate diphosphatase: mazG.
* ITP <=> IDP. ATP + IDP <=> ADP + ITP (R00722, EC 2.7.4.6). Catalysed by nucleoside-diphosphate kinase: ndk.
* Ethanol <=> Acetaldehyde. Ethanol + NAD+ <=> Acetaldehyde + NADH + H+ (R00754, EC 1.1.1.1). Catalysed by S-(hydroxymethyl)glutathione dehydrogenase / alcohol dehydrogenase: G4Q83_19130.
* D-Ribose <=> D-Ribose 5-phosphate. ATP + D-Ribose <=> ADP + D-Ribose 5-phosphate (R01051, EC 2.7.1.15). Catalysed by ribokinase: G4Q83_21800.
* ADP-ribose <=> D-Ribose 5-phosphate. ADP-ribose + H2O <=> AMP + D-Ribose 5-phosphate (R01054, EC 3.6.1.13, 3.6.1.-). Catalysed by ADP-ribose diphosphatase: G4Q83_22125; ADP compounds hydrolase: nudE (G4Q83_03410).
* 2-Oxosuccinamate <=> Oxaloacetate. 2-Oxosuccinamate + H2O <=> Oxaloacetate + Ammonia (R00348, EC 3.5.1.3). Catalysed by omega-amidase: G4Q83_12990.
* 1,4-beta-D-Xylan <=> D-Xylose. D-Xylose + 1,4-beta-D-Xylan <=> 1,4-beta-D-Xylan + H2O (R01433, EC 3.2.1.37). Catalysed by xylan 1,4-beta-xylosidase: G4Q83_18055.
* D-Xylose <=> D-Xylonolactone. D-Xylose + NAD+ <=> D-Xylonolactone + NADH + H+ (R01429, EC 1.1.1.175). Catalysed by D-xylose 1-dehydrogenase: G4Q83_01420, G4Q83_21340.
* D-Xylose <=> D-Xylulose (R01432, EC 5.3.1.5). Catalysed by xylose isomerase: xylA.
* Cob(I)alamin <=> Cobamide coenzyme. ATP + Cob(I)alamin <=> Triphosphate + Cobamide coenzyme (R01492, EC 2.5.1.17). Catalysed by cob(I)alamin adenosyltransferase: G4Q83_21980.
* Deoxycytidine <=> dCMP. dCMP + H2O <=> Deoxycytidine + Orthophosphate (R01664, EC 3.1.3.5). Catalysed by 5'-nucleotidase: G4Q83_04690; 5'/3'-nucleotidase: surE.
* Pyridoxal <=> Pyridoxamine. Pyridoxamine + H2O + Oxygen <=> Pyridoxal + Ammonia + Hydrogen peroxide (R01710, EC 1.4.3.5). Catalysed by pyridoxamine 5'-phosphate oxidase: pdxH.
* Pyridoxal <=> Pyridoxine. Pyridoxine + Oxygen <=> Pyridoxal + Hydrogen peroxide (R01711, EC 1.4.3.5). Catalysed by pyridoxamine 5'-phosphate oxidase: pdxH.
* (R)-S-Lactoylglutathione <=> (R)-Lactate. (R)-S-Lactoylglutathione + H2O <=> Glutathione + (R)-Lactate (R01736, EC 3.1.2.6). Catalysed by hydroxyacylglutathione hydrolase: gloB (G4Q83_14345).
* 2-Keto-D-gluconic acid <=> D-Gluconic acid. D-Gluconic acid + NADP+ <=> 2-Keto-D-gluconic acid + NADPH + H+ (R01739, EC 1.1.1.215). Catalysed by glyoxylate/hydroxypyruvate/2-ketogluconate reductase: G4Q83_02020.
* O-Acetyl-L-homoserine <=> L-Homoserine. Acetyl-CoA + L-Homoserine <=> CoA + O-Acetyl-L-homoserine (R01776, EC 2.3.1.31). Catalysed by homoserine O-acetyltransferase/O-succinyltransferase: G4Q83_03620, G4Q83_05450.
* Quinate <=> 3-Dehydroquinate. Quinate + PQQ <=> PQQH2 + 3-Dehydroquinate (R01873, EC 1.1.5.8). Catalysed by quinate dehydrogenase (quinone): G4Q83_19750.
* O-Acetyl-L-homoserine <=> L-Homocysteine. O-Acetyl-L-homoserine + Thiosulfate + Thioredoxin + H+ <=> L-Homocysteine + Sulfite + Thioredoxin disulfide + Acetate (R02026). Catalysed by cystathionine gamma-synthase: G4Q83_03625.
* N-Methylhistamine <=> Methylimidazole acetaldehyde. N-Methylhistamine + H2O + Oxygen <=> Methylimidazole acetaldehyde + Ammonia + Hydrogen peroxide (R04674, EC 1.4.3.4). Catalysed by monoamine oxidase: G4Q83_01595.
* Arachidonate <=> Phosphatidylcholine. Phosphatidylcholine + H2O <=> 1-Acyl-sn-glycero-3-phosphocholine + Arachidonate (R01317, EC 3.1.1.4). Catalysed by phospholipase A1/A2: G4Q83_05965.
* Nicotinamide-beta-riboside <=> Nicotinamide D-ribonucleotide. Nicotinamide D-ribonucleotide + H2O <=> Nicotinamide-beta-riboside + Orthophosphate (R02323, EC 3.1.3.5). Catalysed by 5'-nucleotidase: G4Q83_04690; 5'/3'-nucleotidase: surE.
* Nicotinamide D-ribonucleotide <=> NAD+. NAD+ + H2O <=> AMP + Nicotinamide D-ribonucleotide (R00103, EC 3.6.1.22, 3.6.1.9). Catalysed by NAD+ diphosphatase: nudC; nucleoside triphosphate diphosphatase: mazG.
* Nicotinamide D-ribonucleotide <=> NAD+. ATP + Nicotinamide D-ribonucleotide <=> Diphosphate + NAD+ (R00137, EC 2.7.7.18). Catalysed by nicotinate-nucleotide adenylyltransferase: nadD.
* Nicotinamide D-ribonucleotide <=> Nicotinamide. Nicotinamide D-ribonucleotide + Diphosphate <=> Nicotinamide + 5-Phospho-alpha-D-ribose 1-diphosphate (R01271, EC 2.4.2.12). Catalysed by nicotinamide phosphoribosyltransferase: G4Q83_17115.
* Nicotinamide D-ribonucleotide <=> Nicotinate D-ribonucleotide. Nicotinamide D-ribonucleotide + H2O <=> Nicotinate D-ribonucleotide + Ammonia (R02322, EC 3.5.1.42). Catalysed by nicotinamide-nucleotide amidase: G4Q83_04370.
* 2-Dehydro-3-deoxy-L-rhamnonate <=> 2,4-Diketo-3-deoxy-L-fuconate. 2-Dehydro-3-deoxy-L-rhamnonate + NAD+ <=> 2,4-Diketo-3-deoxy-L-fuconate + NADH + H+ (R11339, EC 1.1.1.401). Catalysed by 2-dehydro-3-deoxy-L-rhamnonate dehydrogenase (NAD+): G4Q83_12700.
* 2,4-Diketo-3-deoxy-L-fuconate <=> (S)-Lactate. 2,4-Diketo-3-deoxy-L-fuconate + H2O <=> (S)-Lactate + Pyruvate (R10691, EC 3.7.1.26). Catalysed by 2,4-didehydro-3-deoxy-L-rhamnonate hydrolase: G4Q83_17775.
* Deoxyuridine <=> dUMP. ATP + Deoxyuridine <=> ADP + dUMP (R02099, EC 2.7.1.21). Catalysed by thymidine kinase: G4Q83_15665.
* Deoxyuridine <=> dUMP. dUMP + H2O <=> Deoxyuridine + Orthophosphate (R02102, EC 3.1.3.5). Catalysed by 5'-nucleotidase: G4Q83_04690; 5'/3'-nucleotidase: surE.
* (R)-S-Lactoylglutathione <=> Methylglyoxal. (R)-S-Lactoylglutathione <=> Glutathione + Methylglyoxal (R02530, EC 4.4.1.5). Catalysed by lactoylglutathione lyase: G4Q83_01575, G4Q83_11945.
* beta-D-Fructose 6-phosphate <=> alpha-D-Glucose 6-phosphate. alpha-D-Glucose 6-phosphate <=> beta-D-Fructose 6-phosphate (R02740, EC 5.3.1.9). Catalysed by glucose-6-phosphate isomerase: pgi.
* 2-Deoxy-D-ribose 5-phosphate <=> Deoxyribose. 2-Deoxy-D-ribose 5-phosphate + ADP <=> Deoxyribose + ATP (R02750, EC 2.7.1.15). Catalysed by ribokinase: G4Q83_21800.
* 3-Oxoacyl-[acyl-carrier protein] <=> (3R)-3-Hydroxyacyl-[acyl-carrier protein]. (3R)-3-Hydroxyacyl-[acyl-carrier protein] + NADP+ <=> 3-Oxoacyl-[acyl-carrier protein] + NADPH + H+ (R02767, EC 1.1.1.100). Catalysed by 3-oxoacyl-[acyl-carrier protein] reductase: fabG.
* (3R)-3-Hydroxyacyl-[acyl-carrier protein] <=> trans-2,3-Dehydroacyl-[acyl-carrier protein]. (3R)-3-Hydroxyacyl-[acyl-carrier protein] <=> trans-2,3-Dehydroacyl-[acyl-carrier protein] + H2O (R10208, EC 4.2.1.59). Catalysed by 3-hydroxyacyl-[acyl-carrier protein] dehydratase / trans-2-decenoyl-[acyl-carrier protein] isomerase: fabA; 3-hydroxyacyl-[acyl-carrier-protein] dehydratase: fabZ.
* UDP-N-acetylmuramoyl-L-alanyl-gamma-D-glutamyl-L-lysine <=> UDPMurNAc(oyl-L-Ala-D-gamma-Glu-L-Lys-D-Ala-D-Ala). ATP + UDP-N-acetylmuramoyl-L-alanyl-gamma-D-glutamyl-L-lysine + D-Alanyl-D-alanine <=> ADP + Orthophosphate + UDPMurNAc(oyl-L-Ala-D-gamma-Glu-L-Lys-D-Ala-D-Ala) (R04573, EC 6.3.2.10). Catalysed by UDP-N-acetylmuramoyl-tripeptide--D-alanyl-D-alanine ligase: murF.
* UDPMurNAc(oyl-L-Ala-D-gamma-Glu-L-Lys-D-Ala-D-Ala) <=> MurAc(oyl-L-Ala-D-gamma-Glu-L-Lys-D-Ala-D-Ala)-diphospho-undecaprenol. UDPMurNAc(oyl-L-Ala-D-gamma-Glu-L-Lys-D-Ala-D-Ala) + di-trans,poly-cis-Undecaprenyl phosphate <=> UMP + MurAc(oyl-L-Ala-D-gamma-Glu-L-Lys-D-Ala-D-Ala)-diphospho-undecaprenol (R05629, EC 2.7.8.13). Catalysed by phospho-N-acetylmuramoyl-pentapeptide-transferase: G4Q83_13825.
* MurAc(oyl-L-Ala-D-gamma-Glu-L-Lys-D-Ala-D-Ala)-diphospho-undecaprenol <=> Undecaprenyl-diphospho-N-acetylmuramoyl-(N-acetylglucosamine)-L-alanyl-gamma-D-glutamyl-L-lysyl-D-alanyl-D-alanine. MurAc(oyl-L-Ala-D-gamma-Glu-L-Lys-D-Ala-D-Ala)-diphospho-undecaprenol + UDP-N-acetyl-alpha-D-glucosamine <=> Undecaprenyl-diphospho-N-acetylmuramoyl-(N-acetylglucosamine)-L-alanyl-gamma-D-glutamyl-L-lysyl-D-alanyl-D-alanine + UDP (R05662, EC 2.4.1.227). Catalysed by UDP-N-acetylglucosamine--N-acetylmuramyl-(pentapeptide) pyrophosphoryl-undecaprenol N-acetylglucosamine transferase: murG.
* XTP <=> Xanthosine 5'-phosphate. XTP + H2O <=> Xanthosine 5'-phosphate + Diphosphate (R02720, EC 3.6.1.66). Catalysed by XTP/dITP diphosphohydrolase: rdgB.
* Tropine <=> Tropinone. Tropine + NADP+ <=> Tropinone + NADPH + H+ (R02832, EC 1.1.1.206). Catalysed by tropinone reductase I: G4Q83_20310.
* 5-Hydroxyindoleacetaldehyde <=> Serotonin. Serotonin + H2O + Oxygen <=> 5-Hydroxyindoleacetaldehyde + Ammonia + Hydrogen peroxide (R02908, EC 1.4.3.4). Catalysed by monoamine oxidase: G4Q83_01595.
* Pantetheine <=> Pantetheine 4'-phosphate. ATP + Pantetheine <=> ADP + Pantetheine 4'-phosphate (R02971, EC 2.7.1.33). Catalysed by type III pantothenate kinase: G4Q83_17670.
* UDP-N-acetylmuramoyl-L-alanine <=> UDP-N-acetylmuramate. ATP + UDP-N-acetylmuramate + L-Alanine <=> ADP + Orthophosphate + UDP-N-acetylmuramoyl-L-alanine (R03193, EC 6.3.2.8). Catalysed by UDP-N-acetylmuramate--alanine ligase: G4Q83_13810.
* O-Acetyl-L-homoserine <=> L-Cystathionine. O-Acetyl-L-homoserine + L-Cysteine <=> L-Cystathionine + Acetate (R03217, EC 2.5.1.48). Catalysed by cystathionine gamma-synthase: G4Q83_03625.
* 2-Carboxy-2,5-dihydro-5-oxofuran-2-acetate <=> 3-Carboxy-cis,cis-muconate (R03307, EC 5.5.1.2). Catalysed by 3-carboxy-cis,cis-muconate cycloisomerase: G4Q83_18250.
* 3-Carboxy-cis,cis-muconate <=> 3,4-Dihydroxybenzoate. 3,4-Dihydroxybenzoate + Oxygen <=> 3-Carboxy-cis,cis-muconate (R01631, EC 1.13.11.3). Catalysed by protocatechuate 3,4-dioxygenase, alpha subunit: pcaG (G4Q83_18255); protocatechuate 3,4-dioxygenase, beta subunit: pcaH (G4Q83_18260).
* 2-Carboxy-2,5-dihydro-5-oxofuran-2-acetate <=> 2-Oxo-2,3-dihydrofuran-5-acetate. 2-Carboxy-2,5-dihydro-5-oxofuran-2-acetate <=> 2-Oxo-2,3-dihydrofuran-5-acetate + CO2 (R03470, EC 4.1.1.44). Catalysed by 4-carboxymuconolactone decarboxylase: G4Q83_06920, pcaC (G4Q83_18240).
* 3'-AMP <=> Adenosine. 3'-AMP + H2O <=> Adenosine + Orthophosphate (R01562, EC 3.1.3.6). Catalysed by 5'/3'-nucleotidase: surE.
* 3'-UMP <=> Uridine. 3'-UMP + H2O <=> Uridine + Orthophosphate (R01877, EC 3.1.3.6). Catalysed by 5'/3'-nucleotidase: surE.
* Carbamate <=> Carbamoyl phosphate. ATP + Carbamate <=> ADP + Carbamoyl phosphate (R01395, EC 6.3.5.5). Catalysed by carbamoyl-phosphate synthase large subunit: carB; carbamoyl-phosphate synthase small subunit: carA.
* L-Selenocysteine <=> L-Alanine + Hydrogen selenide. L-Selenocysteine + Reduced acceptor <=> Hydrogen selenide + L-Alanine + Acceptor (R03599, EC 4.4.1.16). Catalysed by cysteine desulfurase / selenocysteine lyase: G4Q83_06545.
* Linoleate <=> Phosphatidylcholine. Phosphatidylcholine + H2O <=> 1-Acyl-sn-glycero-3-phosphocholine + Linoleate (R07064, EC 3.1.1.4). Catalysed by phospholipase A1/A2: G4Q83_05965.
* Glutaminyl-tRNA <=> L-Glutamine. ATP + L-Glutamine + tRNA(Gln) <=> AMP + Diphosphate + Glutaminyl-tRNA (R03652, EC 6.1.1.18). Catalysed by glutaminyl-tRNA synthetase: G4Q83_22025.
* 2-Dehydro-3-deoxy-L-fuconate <=> L-Fuconate. L-Fuconate <=> 2-Dehydro-3-deoxy-L-fuconate + H2O (R03688, EC 4.2.1.68). Catalysed by L-fuconate dehydratase: G4Q83_17770.
* Aminoacetone <=> Methylglyoxal. Aminoacetone + H2O + Oxygen <=> Methylglyoxal + Ammonia + Hydrogen peroxide (R02529, EC 1.4.3.4). Catalysed by monoamine oxidase: G4Q83_01595.
* Phylloquinone <=> Phylloquinol. Phylloquinone + NADH + H+ <=> Phylloquinol + NAD+ (R03816, EC 1.6.5.2). Catalysed by NAD(P)H dehydrogenase (quinone): G4Q83_14750; NAD(P)H dehydrogenase (quinone): wrbA, G4Q83_16695; NAD(P)H dehydrogenase (quinone): G4Q83_02105.
* 3'-CMP <=> Cytidine. 3'-CMP + H2O <=> Cytidine + Orthophosphate (R02370, EC 3.1.3.6). Catalysed by 5'/3'-nucleotidase: surE.
* 3-Hydroxyisovaleryl-CoA <=> 3-Methylcrotonyl-CoA. 3-Hydroxyisovaleryl-CoA <=> 3-Methylcrotonyl-CoA + H2O (R04137, EC 4.2.1.17). Catalysed by 3-hydroxyacyl-CoA dehydrogenase / enoyl-CoA hydratase / 3-hydroxybutyryl-CoA epimerase: G4Q83_08430.
* Globoside <=> alpha-D-Galactosyl-(1->4)-beta-D-galactosyl-(1->4)-beta-D-glucosyl-(1<->1)-ceramide. alpha-D-Galactosyl-(1->4)-beta-D-galactosyl-(1->4)-beta-D-glucosyl-(1<->1)-ceramide + N-Acetyl-D-galactosamine <=> Globoside + H2O (R04184, EC 3.2.1.52). Catalysed by hexosaminidase: G4Q83_03355.
* (2S,3S)-3-Hydroxy-2-methylbutanoyl-CoA <=> 2-Methylacetoacetyl-CoA. (2S,3S)-3-Hydroxy-2-methylbutanoyl-CoA + NAD+ <=> 2-Methylacetoacetyl-CoA + NADH + H+ (R04203, EC 1.1.1.35). Catalysed by 3-hydroxyacyl-CoA dehydrogenase / enoyl-CoA hydratase / 3-hydroxybutyryl-CoA epimerase: G4Q83_08430.
* (2S,3S)-3-Hydroxy-2-methylbutanoyl-CoA <=> 2-Methylbut-2-enoyl-CoA. (2S,3S)-3-Hydroxy-2-methylbutanoyl-CoA <=> 2-Methylbut-2-enoyl-CoA + H2O (R04204, EC 4.2.1.17). Catalysed by 3-hydroxyacyl-CoA dehydrogenase / enoyl-CoA hydratase / 3-hydroxybutyryl-CoA epimerase: G4Q83_08430.
* O-1-Alk-1-enyl-2-acyl-sn-glycero-3-phosphoethanolamine <=> 1-Alkenyl-2-acylglycerol. O-1-Alk-1-enyl-2-acyl-sn-glycero-3-phosphoethanolamine + H2O <=> 1-Alkenyl-2-acylglycerol + Ethanolamine phosphate (R07381, EC 3.1.4.3). Catalysed by phospholipase C: G4Q83_08955, G4Q83_21130.
* N-Acetyl-D-galactosaminyl-(N-acetylneuraminyl)-D-galactosyl-D-glucosylceramide <=> GM3. N-Acetyl-D-galactosaminyl-(N-acetylneuraminyl)-D-galactosyl-D-glucosylceramide + H2O <=> GM3 + N-Acetyl-D-galactosamine (R04586, EC 3.2.1.52). Catalysed by hexosaminidase: G4Q83_03355.
* 5-Hydroxykynurenamine <=> 4,6-Dihydroxyquinoline. 5-Hydroxykynurenamine + H2O + Oxygen <=> 4,6-Dihydroxyquinoline + Ammonia + Hydrogen peroxide + H2O (R04908, EC 1.4.3.4). Catalysed by monoamine oxidase: G4Q83_01595.
* Se-Methyl-L-selenocysteine <=> Methaneselenol. Se-Methyl-L-selenocysteine + H2O <=> Pyruvate + Ammonia + Methaneselenol (R09366, EC 4.4.1.1). Catalysed by cystathionine gamma-lyase: G4Q83_09150.
* L-Selenocysteine <=> L-Selenocystathionine. O-Phosphorylhomoserine + L-Selenocysteine <=> L-Selenocystathionine + Orthophosphate (R04944, EC 2.5.1.48). Catalysed by cystathionine gamma-synthase: G4Q83_03625.
* Selenohomocysteine <=> L-Selenomethionine. Selenohomocysteine + 5-Methyltetrahydropteroyltri-L-glutamate <=> L-Selenomethionine + Tetrahydropteroyltri-L-glutamate (R09365, EC 2.1.1.13, 2.1.1.14). Catalysed by 5-methyltetrahydrofolate--homocysteine methyltransferase: G4Q83_10395, metH; 5-methyltetrahydropteroyltriglutamate--homocysteine methyltransferase: metE.
* L-Selenomethionine <=> Methaneselenol. L-Selenomethionine + H2O <=> Methaneselenol + Ammonia + 2-Oxobutanoate (R04770, EC 4.4.1.1). Catalysed by cystathionine gamma-lyase: G4Q83_09150.
* L-Selenomethionine <=> Selenomethionyl-tRNA(Met). ATP + L-Selenomethionine + tRNA(Met) <=> AMP + Diphosphate + Selenomethionyl-tRNA(Met) (R04773, EC 6.1.1.10). Catalysed by methionyl-tRNA synthetase: metG (G4Q83_11790).
* L-Selenocysteine <=> L-Selenocystathionine. O-Succinyl-L-homoserine + L-Selenocysteine <=> L-Selenocystathionine + Succinate (R04946, EC 2.5.1.48). Catalysed by cystathionine gamma-synthase: G4Q83_03625.
* GA2 <=> Lactosylceramide. GA2 + H2O <=> Lactosylceramide + N-Acetyl-D-galactosamine (R03492, EC 3.2.1.52). Catalysed by hexosaminidase: G4Q83_03355.
* Guanosine 3'-phosphate <=> Guanosine. Guanosine 3'-phosphate + H2O <=> Guanosine + Orthophosphate (R02148, EC 3.1.3.6). Catalysed by 5'/3'-nucleotidase: surE.
* trans-3-Chloroallyl aldehyde <=> trans-3-Chloro-2-propene-1-ol. trans-3-Chloro-2-propene-1-ol + NAD+ <=> trans-3-Chloroallyl aldehyde + NADH + H+ (R05233, EC 1.1.1.1). Catalysed by S-(hydroxymethyl)glutathione dehydrogenase / alcohol dehydrogenase: G4Q83_19130.
* cis-3-Chloroallyl aldehyde <=> cis-3-Chloro-2-propene-1-ol. cis-3-Chloro-2-propene-1-ol + NAD+ <=> cis-3-Chloroallyl aldehyde + NADH + H+ (R05234, EC 1.1.1.1). Catalysed by S-(hydroxymethyl)glutathione dehydrogenase / alcohol dehydrogenase: G4Q83_19130.
* cis-2-Chloro-4-carboxymethylenebut-2-en-1,4-olide <=> 2-Chloromaleylacetate. cis-2-Chloro-4-carboxymethylenebut-2-en-1,4-olide + H2O <=> 2-Chloromaleylacetate (R05511, EC 3.1.1.45). Catalysed by carboxymethylenebutenolidase: G4Q83_01910.
* 1-(1-Alkenyl)-sn-glycero-3-phosphoethanolamine <=> O-1-Alk-1-enyl-2-acyl-sn-glycero-3-phosphoethanolamine. O-1-Alk-1-enyl-2-acyl-sn-glycero-3-phosphoethanolamine + H2O <=> 1-(1-Alkenyl)-sn-glycero-3-phosphoethanolamine + Carboxylate (R07379, EC 3.1.1.4). Catalysed by phospholipase A1/A2: G4Q83_05965.
* 4-Fluoromuconolactone <=> 2-Maleylacetate. 4-Fluoromuconolactone + H2O <=> 2-Maleylacetate + Hydrofluoric acid (R08121, EC 3.1.1.45). Catalysed by carboxymethylenebutenolidase: G4Q83_01910.
* Linamarin <=> Acetone cyanohydrin. Linamarin + H2O <=> Acetone cyanohydrin + beta-D-Glucose (R10040, EC 3.2.1.21). Catalysed by beta-glucosidase: G4Q83_03345, G4Q83_13550, G4Q83_21740.
* 2-Dehydro-3-deoxy-L-fuconate <=> 2,4-Diketo-3-deoxy-L-fuconate. 2-Dehydro-3-deoxy-L-fuconate + NAD+ <=> 2,4-Diketo-3-deoxy-L-fuconate + NADH + H+ (R10690, EC 1.1.1.434). Catalysed by 2-dehydro-3-deoxy-L-fuconate 4-dehydrogenase: G4Q83_17780.
* (S)-2-Aminobutanoate <=> 2-Oxobutanoate. (S)-2-Aminobutanoate + 2-Oxoglutarate <=> 2-Oxobutanoate + L-Glutamate (R10991, EC 2.6.1.42). Catalysed by branched-chain amino acid aminotransferase: G4Q83_22205.
* (S)-2-Aminobutanoate <=> gamma-L-Glutamyl-L-2-aminobutyrate. ATP + L-Glutamate + (S)-2-Aminobutanoate <=> ADP + Orthophosphate + gamma-L-Glutamyl-L-2-aminobutyrate (R10993, EC 6.3.2.2). Catalysed by glutamate---cysteine ligase: G4Q83_19450.
* gamma-L-Glutamyl-L-2-aminobutyrate <=> Ophthalmate. ATP + gamma-L-Glutamyl-L-2-aminobutyrate + Glycine <=> ADP + Orthophosphate + Ophthalmate (R10994, EC 6.3.2.3). Catalysed by glutathione synthase: gshB.
* H. pylori KDO2-lipid IVA <=> Stearoyl-KDO2-lipid IVA. Octadecanoyl-[acyl-carrier protein] + H. pylori KDO2-lipid IVA <=> Stearoyl-KDO2-lipid IVA + Acyl-carrier protein (R12193, EC 2.3.1.-). Catalysed by Kdo2-lipid IVA lauroyltransferase/acyltransferase: G4Q83_03295, G4Q83_16075.
* UDP-N-acetylmuramoyl-L-alanine <=> UDP-N-acetyl-alpha-D-muramoyl-L-alanyl-L-glutamate. ATP + UDP-N-acetylmuramoyl-L-alanine + L-Glutamate <=> ADP + Orthophosphate + UDP-N-acetyl-alpha-D-muramoyl-L-alanyl-L-glutamate (R12272, EC 6.3.2.53). Catalysed by UDP-N-acetylmuramoyl-L-alanine---L-glutamate ligase: G4Q83_06635.
* UDP-N-acetyl-alpha-D-muramoyl-L-alanyl-L-glutamate <=> UDP-N-acetylmuramoyl-L-alanyl-D-glutamate. ATP + UDP-N-acetyl-alpha-D-muramoyl-L-alanyl-L-glutamate + H2O <=> AMP + Diphosphate + UDP-N-acetylmuramoyl-L-alanyl-D-glutamate (R12271, EC 5.1.1.23). Catalysed by UDP-N-acetyl-alpha-D-muramoyl-L-alanyl-L-glutamate epimerase: G4Q83_06630.
* Daidzin <=> Daidzein. Daidzin + H2O <=> Daidzein + beta-D-Glucose (R13051, EC 3.2.1.21). Catalysed by beta-glucosidase: G4Q83_03345, G4Q83_13550, G4Q83_21740.
* Acyl-[acyl-carrier protein] + Malonyl-[acyl-carrier protein] <=> 3-Oxoacyl-[acyl-carrier protein] + CO2 + Acyl-carrier protein (R02768, EC 2.3.1.179, 2.3.1.41). Catalysed by 3-oxoacyl-[acyl-carrier-protein] synthase I: G4Q83_00425, fabB; 3-oxoacyl-[acyl-carrier-protein] synthase II: fabF.

[Other genes on the map]
* petA (G4Q83_10225): ubiquinol-cytochrome c reductase iron-sulfur subunit [K00411; EC 7.1.1.8]
* cydX (G4Q83_05420): cytochrome bd-I oxidase subunit CydX [K00424; EC 7.1.1.7]
* G4Q83_11830: acyl-CoA desaturase [K00507; EC 1.14.19.1]
* G4Q83_18640: acyl-CoA desaturase [K00507; EC 1.14.19.1]
* atpB (G4Q83_02710): F-type H+-transporting ATPase subunit a [K02108]
* atpE (G4Q83_02715): F-type H+-transporting ATPase subunit c [K02110]
* G4Q83_02730: F0F1 ATP synthase subunit alpha [K02111; EC 7.1.2.2, 7.2.2.1]
* atpD (G4Q83_02740): F0F1 ATP synthase subunit beta [K02112; EC 7.1.2.2, 7.2.2.1]
* atpG (G4Q83_02735): F-type H+-transporting ATPase subunit gamma [K02115]
* G4Q83_19375: cytochrome c oxidase assembly protein [K02258]
* ctaD (G4Q83_19370): cytochrome c oxidase subunit I [K02274; EC 7.1.1.9]
* coxB (G4Q83_19365): cytochrome c oxidase subunit II [K02275; EC 7.1.1.9]
* G4Q83_19380: cytochrome c oxidase subunit 3 [K02276; EC 7.1.1.9]
* cyoC (G4Q83_01215): cytochrome o ubiquinol oxidase subunit III [K02299]
* cyoD (G4Q83_01220): cytochrome o ubiquinol oxidase subunit IV [K02300]
* G4Q83_20385: O-antigen ligase family protein [K02847; EC 2.4.99.26]
* G4Q83_13840: penicillin-binding protein 2 [K03587; EC 3.4.16.4]
* mtgA (G4Q83_03570): monofunctional biosynthetic peptidoglycan transglycosylase [K03814; EC 2.4.99.28]
* G4Q83_18280: aromatic ring-hydroxylating dioxygenase subunit alpha [K03862; EC 1.14.13.82]
* G4Q83_18290: oxidoreductase [K03863]
* G4Q83_20260: NAD(P)/FAD-dependent oxidoreductase [K03885; EC 1.6.5.9]
* mrcB (G4Q83_04095): penicillin-binding protein 1B [K05365; EC 2.4.99.28, 3.4.16.4]
* G4Q83_05395: penicillin-binding protein 1A [K05366; EC 2.4.99.28, 3.4.16.4]
* pbpC (G4Q83_20540): penicillin-binding protein 1C [K05367; EC 2.4.99.28]
* mrdA (G4Q83_16210): penicillin-binding protein 2 [K05515; EC 3.4.16.4]
* G4Q83_16250: D-alanyl-D-alanine carboxypeptidase [K07258; EC 3.4.16.4]
* G4Q83_00915: D-alanyl-D-alanine carboxypeptidase family protein [K07260; EC 3.4.17.14]

The pathway described above: Metabolic pathways - Xanthomonas theicola
KEGG pathway xth01100

[Modules complete in this genome]
* Valine/isoleucine biosynthesis, pyruvate => valine / 2-oxobutanoate => isoleucine (M00019)
* Shikimate pathway, phosphoenolpyruvate + erythrose-4P => chorismate (M00022)
* Tryptophan biosynthesis, chorismate => tryptophan (M00023)
* Phenylalanine biosynthesis, chorismate => phenylpyruvate => phenylalanine (M00024)
* Tyrosine biosynthesis, chorismate => HPP => tyrosine (M00025)
* Riboflavin biosynthesis, plants and bacteria, GTP => riboflavin/FMN/FAD (M00125)
* Tetrahydrofolate biosynthesis, GTP => THF (M00126)
* C10-C20 isoprenoid biosynthesis, bacteria (M00364)
* Histidine biosynthesis, PRPP => histidine (M00026)
* Ornithine biosynthesis, glutamate => ornithine (M00028)
* De novo purine biosynthesis, PRPP + glutamine => IMP (M00048)
* Adenine ribonucleotide biosynthesis, IMP => ADP,ATP (M00049)
* Guanine ribonucleotide biosynthesis, IMP => GDP,GTP (M00050)
* Pyrimidine ribonucleotide biosynthesis, UMP => UDP/UTP,CDP/CTP (M00052)
* Deoxyribonucleotide biosynthesis, ADP/GDP/CDP/UDP => dATP/dGTP/dCTP/dUTP (M00053)
* Methionine salvage pathway (M00034)
* Leucine degradation, leucine => acetoacetate + acetyl-CoA (M00036)
* beta-Oxidation, acyl-CoA synthesis (M00086)
* Polyamine biosynthesis, arginine => agmatine => putrescine => spermidine (M00133)
* CMP-KDO biosynthesis, ribulose-5P => CMP-KDO (M00063)
* Cytochrome bd ubiquinol oxidase (M00153)
* Cysteine biosynthesis, homocysteine + serine => cysteine (M00338)
* Tyrosine degradation, tyrosine => homogentisate (M00044)
* Histidine degradation, histidine => N-formiminoglutamate => glutamate (M00045)
* NADH:quinone oxidoreductase, prokaryotes (M00144)
* Succinate dehydrogenase, prokaryotes (M00149)
* Citrate cycle, first carbon oxidation, oxaloacetate => 2-oxoglutarate (M00010)
* Citrate cycle, second carbon oxidation, 2-oxoglutarate => oxaloacetate (M00011)
* Glycolysis, core module involving three-carbon compounds (M00002)
* Pentose phosphate pathway (Pentose phosphate cycle) (M00004)
* PRPP biosynthesis, ribose-5P => PRPP (M00005)
* Pentose phosphate pathway, oxidative phase, glucose-6P => ribulose-5P (M00006)
* Glycolysis (Embden-Meyerhof pathway), glucose => pyruvate (M00001)
* Glutathione biosynthesis, glutamate => glutathione (M00118)
* Pentose phosphate pathway, non-oxidative phase, fructose-6P => ribose-5P (M00007)
* Entner-Doudoroff pathway, glucose-6P => glyceraldehyde-3P + pyruvate (M00008)
* Citrate cycle (TCA cycle, Krebs cycle) (M00009)
* Proline biosynthesis, glutamate => proline (M00015)
* Lysine biosynthesis, succinyl-DAP pathway, aspartate => lysine (M00016)
* Threonine biosynthesis, aspartate => homoserine => threonine (M00018)
* Coenzyme A biosynthesis, pantothenate => CoA (M00120)
* Heme biosynthesis, plants and bacteria, glutamate => heme (M00121)
* Biotin biosynthesis, pimeloyl-ACP/CoA => biotin (M00123)
* C5 isoprenoid biosynthesis, non-mevalonate pathway (M00096)
* Assimilatory sulfate reduction, sulfate => H2S (M00176)
* Cytochrome bc1 complex respiratory unit (M00151)
* Cytochrome c oxidase, prokaryotes (M00155)
* UDP-Glc biosynthesis, Glc => UDP-Glc (M00549)
* Galactonate degradation, De Ley-Doudoroff pathway, galactonate => glycerate-3P (M00552)
* Glycine cleavage system (M00621)
* Cytochrome o ubiquinol oxidase (M00417)
* Isoleucine biosynthesis, threonine => 2-oxobutanoate => isoleucine (M00570)
* F-type ATPase, prokaryotes and chloroplasts (M00157)
* Leucine biosynthesis, 2-oxoisovalerate => 2-oxoisocaproate (M00432)
* Fatty acid biosynthesis, elongation (M00083)
* CAM (Crassulacean acid metabolism), dark (M00168)
* Pyruvate oxidation, pyruvate => acetyl-CoA (M00307)
* beta-Oxidation (M00087)
* Phosphatidylethanolamine (PE) biosynthesis, PA => PS => PE (M00093)
* Siroheme biosynthesis, glutamyl-tRNA => siroheme (M00846)
* dTDP-L-Rha biosynthesis, Glc-1P => dTDP-L-Rha (M00793)
* Arginine biosynthesis, glutamate => acetylcitrulline => arginine (M00845)
* Lipoic acid biosynthesis, plants and bacteria, octanoyl-ACP => dihydrolipoyl-E2/H (M00881)
* Molybdenum cofactor biosynthesis, GTP => molybdenum cofactor (M00880)
* Pyrimidine deoxyribonucleotide biosynthesis, UDP => dTTP (M00938)
* Proline degradation, proline => glutamate (M00970)
* UDP-GlcNAc biosynthesis, prokaryotes, Fru-6P => UDP-GlcNAc (M00909)
* UDP-MurNAc biosynthesis, Fru-6P => UDP-MurNAc (M00995)
* PreQ1 biosynthesis, GTP => 7-Aminomethyl-7-deazaguanine (M00988)
* UDP-GlcA/GalA biosynthesis, UDP-Glc => UDP-GlcA => UDP-GalA (M00999)
* UDP-MurNAc biosynthesis, anhMurNAc => UDP-MurNAc (M00996)
* Methylcitrate cycle (M00982)
* GDP-Man biosynthesis, Fru-6P => GDP-Man (M01000)

[Related pathways]
* Glycolysis / Gluconeogenesis; Citrate cycle (TCA cycle); Pentose phosphate pathway; Pentose and glucuronate interconversions; Fructose and mannose metabolism; Galactose metabolism; Ascorbate and aldarate metabolism; Fatty acid biosynthesis; Fatty acid degradation; Mycolic acid biosynthesis; Ubiquinone and other terpenoid-quinone biosynthesis; Oxidative phosphorylation; Arginine biosynthesis; Purine metabolism; Pyrimidine metabolism; Alanine, aspartate and glutamate metabolism; Glycine, serine and threonine metabolism; Monobactam biosynthesis; Cysteine and methionine metabolism; Valine, leucine and isoleucine degradation; Valine, leucine and isoleucine biosynthesis; Lysine biosynthesis; Lysine degradation; Arginine and proline metabolism; Carbapenem biosynthesis; Histidine metabolism; Tyrosine metabolism; Phenylalanine metabolism; Chlorocyclohexane and chlorobenzene degradation; Benzoate degradation; Fluorobenzoate degradation; Tryptophan metabolism; Phenylalanine, tyrosine and tryptophan biosynthesis; Novobiocin biosynthesis; beta-Alanine metabolism; Taurine and hypotaurine metabolism; Selenocompound metabolism; Cyanoamino acid metabolism; D-Amino acid metabolism; Glutathione metabolism; Starch and sucrose metabolism; Other glycan degradation; Amino sugar and nucleotide sugar metabolism; Streptomycin biosynthesis; Polyketide sugar unit biosynthesis; Acarbose and validamycin biosynthesis; Lipopolysaccharide biosynthesis; O-Antigen nucleotide sugar biosynthesis; Peptidoglycan biosynthesis; Teichoic acid biosynthesis; Glycerolipid metabolism; Inositol phosphate metabolism; Glycerophospholipid metabolism; Ether lipid metabolism; alpha-Linolenic acid metabolism; Sphingolipid metabolism; Pyruvate metabolism; Toluene degradation; Chloroalkane and chloroalkene degradation; Naphthalene degradation; Glyoxylate and dicarboxylate metabolism; Nitrotoluene degradation; Propanoate metabolism; Styrene degradation; Butanoate metabolism; C5-Branched dibasic acid metabolism; One carbon pool by folate; Methane metabolism; Carbon fixation by Calvin cycle; Other carbon fixation pathways; Thiamine metabolism; Riboflavin metabolism; Vitamin B6 metabolism; Nicotinate and nicotinamide metabolism; Pantothenate and CoA biosynthesis; Biotin metabolism; Lipoic acid metabolism; Folate biosynthesis; Porphyrin metabolism; Terpenoid backbone biosynthesis; Pinene, camphor and geraniol degradation; Nitrogen metabolism; Sulfur metabolism; Caprolactam degradation; Degradation of flavonoids; Biosynthesis of various alkaloids; Biosynthesis of various plant secondary metabolites; Biosynthesis of unsaturated fatty acids
